Results_151006_Anaerobic_0.25_iMM904_NADcorrected_1127_FTHFLm_Rintala_Anaerobic (tlawrence3/Tasmanian-Devil), a genome-scale metabolic model of Saccharomyces cerevisiae S288C: subsystems with one or two reactions
The model file names no subsystems; reactions are grouped by the subsystem or pathway that their identifiers have in BiGG, VMH, KEGG or MetaCyc, so a group may be only a fragment of its pathway.

Starch and sucrose metabolism
- 1 3 beta D Glucan + H2O => D_Glucose in the cytosol. Endo 1 3 beta glucan glucohydrase, encoded by BGL2 [YGR282C].

Propanoate metabolism
- 2_Hydroxybutyrate + NAD+ <=> 2_Oxobutanoate + H + Nicotinamide adenine dinucleotide reduced in the cytosol. 2 HydroxybutyrateNAD oxidoreductase (EC 1.1.1.27), no gene assigned.

Transport of unknown mechanism
- 4_Aminobenzoate [cytosol] <=> 4_Aminobenzoate [extracellular space]. 4 Aminobenzoate mitochondrial transport via diffusion, no gene assigned.

Lysine metabolism
- 2_Oxoadipate + L_Glutamate <=> L 2 Aminoadipate + 2_Oxoglutarate in the cytosol. 2 aminoadipate transaminase (EC 2.6.1.39), no gene assigned.

Aminosugars metabolism
- Acetyl_CoA + D Glucosamine 6 phosphate <=> N Acetyl D glucosamine 6 phosphate + Coenzyme_A + H in the cytosol. N acetylglucosamine 6 phosphate synthase (EC 2.3.1.4), encoded by GNA1 [YFL017C].
- N Acetyl D glucosamine 6 phosphate <=> N Acetyl D glucosamine 1 phosphate in the cytosol. Phosphoacetylglucosamine mutase (EC 5.4.2.3), encoded by PCM1 [YEL058W].

Urea cycle/amino group metabolism
- N Acetyl L glutamyl 5 phosphate + H + Nicotinamide adenine dinucleotide phosphate reduced => N Acetyl L glutamate 5 semialdehyde + NADP+ + Phosphate in the mitochondrion. N acetyl g glutamyl phosphate reductase  irreversible  mitochondrial (EC 1.2.1.38), encoded by ARG56 [YER069W].

IMP Biosynthesis
- 5 amino 1 5 phospho D ribosyl imidazole + CO2 <=> 5 amino 1 5 phospho D ribosyl imidazole 4 carboxylate + H in the cytosol. Phosphoribosylaminoimidazole carboxylase (EC 4.1.1.21), encoded by ADE2 [YOR128C].

Nucleotides
- AMP + H2O + H => IMP + Ammonium in the cytosol. Adenosine monophosphate deaminase (EC 3.5.4.17, 3.5.4.6), encoded by AMD1 [YML035C].
- ATP + H + Sulfate => Adenosine 5 phosphosulfate + Diphosphate in the cytosol. Sulfate adenylyltransferase (EC 2.7.7.4), encoded by MET3 [YJR010W].

Asparagine metabolism
- L_Asparagine + H2O => L_Aspartate + Ammonium in the extracellular space. L asparaginase  extracellular (EC 3.5.1.1, 3.5.1.38, 3.5.5.4), encoded by ASP3-4 [YLR160C] or ASP3-3 [YLR158C] or ASP3-2 [YLR157C] or ASP3-1 [YLR155C].

Glycine, serine, alanine, and threonine metabolism
- L_Aspartate + ATP => 4 Phospho L aspartate + ADP in the cytosol. R_ASPKi, encoded by HOM3 [YER052C].
- L_Threonine => Acetaldehyde + Glycine in the cytosol. R_THRAi, encoded by GLY1 [YEL046C].

Biomass and maintenance functions
- ATP + H2O => ADP + H + Phosphate in the cytosol. ATP maintenance requirement (EC 3.6.1.15, 3.6.1.3, 3.6.1.5), no gene assigned.

Butanoate metabolism
- R R 2 3 Butanediol + NAD+ <=> R Acetoin + H + Nicotinamide adenine dinucleotide reduced in the cytosol. R R  butanediol dehydrogenase (EC 1.1.1.4), encoded by BDH1 [YAL060W].
- CO2 + H2O <=> H + Bicarbonate in the cytosol. HCO3 equilibration reaction (EC 4.2.1.1), no gene assigned.

Steroid biosynthesis
- Ergosta 5 7 22 24 28 tetraen 3beta ol + H + Nicotinamide adenine dinucleotide phosphate reduced => Ergosterol + NADP+ in the endoplasmic reticulum. C s24 sterol reductase  endoplamic reticular (EC 1.3.1.71), encoded by ERG4 [YGL012W].

Carnitine shuttle
- Acetyl_CoA + L_Carnitine <=> O_Acetylcarnitine + Coenzyme_A in the cytosol. Carnitine O acetyltransferase (EC 2.3.1.7), encoded by YAT1 [YAR035W] or YAT2 [YER024W].

Nucleotide Metabolism
- ATP + Ammonium + UTP => ADP + CTP + 2 H + Phosphate in the cytosol. CTP synthase  NH3 (EC 6.3.4.2), encoded by URA7 [YBL039C] or URA8 [YJR103W].

Pyrimidine metabolism
- dCMP + H2O + H <=> dUMP + Ammonium in the cytosol. DCMP deaminase (EC 3.5.4.12), encoded by DCD1 [YHR144C].

Fatty acid biosynthesis
- H + Nicotinamide adenine dinucleotide phosphate reduced + O2 + Octadecenoyl CoA n C181CoA => 2 H2O + NADP+ + Octadecynoyl CoA n C182CoA in the cytosol. Oleoyl CoA desaturase  n C181CoA   n C182CoA, no gene assigned.

Glycoprotein Metabolism
- Dolichol_phosphate [cytosol] + GDP D mannose [cytosol] => Dolichyl phosphate D mannose [endoplasmic reticulum] + GDP [cytosol]. Dolichyl phosphate D mannosyltransferase, encoded by DPM1 [YPR183W].
- Dolichyl phosphate D mannose => Dolichol_phosphate + H + Mannan in the endoplasmic reticulum. Dolichyl phosphate mannose  protein mannosyltransferase  endoplasmic reticular, encoded by (PMT1 [YDL095W] and PMT2 [YAL023C]) or PMT3 [YOR321W] or PMT4 [YJR143C] or PMT5 [YDL093W] or PMT6 [YGR199W].

Fatty Acid Degradation
- ATP + Coenzyme_A + tetradecanoate n C140 <=> AMP + Diphosphate + Tetradecanoyl CoA n C140CoA in the cytosol. Fatty acid  CoA ligase  tetradecanoate, encoded by FAA1 [YOR317W] or FAA3 [YIL009W] or FAA4 [YMR246W].

Galactose metabolism
- D Glucose 1 phosphate + H + UTP <=> Diphosphate + UDPglucose in the cytosol. R_GALU, encoded by UGP1 [YKL035W] or YHL012W.

Purine synthesis
- 10_Formyltetrahydrofolate + N1 5 Phospho D ribosyl glycinamide => N2 Formyl N1 5 phospho D ribosyl glycinamide + H + 5 6 7 8 Tetrahydrofolate in the cytosol. R_GARFTi, encoded by ADE8 [YDR408C].
- 5 amino 1 5 phospho D ribosyl imidazole 4 carboxylate + L_Aspartate + ATP <=> S 2 5 Amino 1 5 phospho D ribosyl imidazole 4 carboxamidosuccinate + ADP + H + Phosphate in the cytosol. R_PRASCS, encoded by ADE1 [YAR015W].

Cell Envelope Biosynthesis
- D Fructose 6 phosphate + L_Glutamine => D Glucosamine 6 phosphate + L_Glutamate in the cytosol. Glutamine-fructose-6-phosphate transaminase (EC 2.6.1.16), encoded by YMR085W or GFA1 [YKL104C] or YMR084W.

Terpenoid backbone biosynthesis
- Geranylgeranyl_diphosphate + Isopentenyl_diphosphate => all trans Pentaprenyl diphosphate + Diphosphate in the cytosol. Geranylgeranyltranstransferase (EC 2.5.1.81), no gene assigned.

GlycolysisGluconeogenesis
- ATP + D_Glucose => ADP + beta D glucose 6 phosphate + H in the cytosol. Glucokinase (EC 2.7.1.2), encoded by GLK1 [YCL040W].

Purine metabolism
- Guanosine + H2O => Guanine + D_Ribose in the cytosol. Ribosylpyrimidine nucleosidase (EC 3.2.2.1, 3.2.2.8), encoded by URH1 [YDR400W].
- ATP + IDP <=> ADP + ITP in the cytosol. Nucleoside diphosphate kinase  ATPIDP (EC 2.7.4.6), encoded by YNK1 [YKL067W].

Glutathione metabolism
- 2 Reduced_glutathione + Hydrogen_peroxide <=> Oxidized_glutathione + 2 H2O in the cytosol. R_GTHP, encoded by GRX2 [YDR513W] or GRX1 [YCL035C] or GPX2 [YBR244W] or HYR1 [YIR037W] or GPX1 [YKL026C].

--
- CO2 + H2O <=> H + Bicarbonate in the nucleus. HCO3 equilibrium reaction  nuclear (EC 4.2.1.1), no gene assigned.

NAD Biosynthesis
- ATP + NAD+ => ADP + H + NADP+ in the mitochondrion. NAD kinase  mitochondrial (EC 2.7.1.23), encoded by YEF1 [YEL041W] or UTR1 [YJR049C] or POS5 [YPL188W].
- H2O + NADP+ => NAD+ + Phosphate in the mitochondrion. NADP phosphatase (EC 3.1.3.-, 3.1.3.1, 3.1.3.2), no gene assigned.

TCA cycle
- ATP + Bicarbonate + Pyruvate => ADP + H + Oxaloacetate + Phosphate in the cytosol. Pyruvate carboxylase (EC 6.4.1.1), encoded by PYC1 [YGL062W] or PYC2 [YBR218C].

Inositol phosphate metabolism
- H2O + 5 Diphosphoinositol pentakisphosphate => H + myo Inositol hexakisphosphate + Phosphate in the cytosol. 5 diphosphoinositol 1 2 3 4 6 pentakisphosphate diphosphohydrolase (EC 3.6.1.52), encoded by DDP1 [YOR163W].
- H2O + Diphosphoinositol_tetrakisphosphate => H + 1D myo Inositol 1 3 4 5 6 pentakisphosphate + Phosphate in the cytosol. Diphosphoinositol 1 3 4 6 tetrakisphosphate diphosphohydrolase, encoded by DDP1 [YOR163W].

Anaplerotic Reactions
- H2O + Diphosphate => H + 2 Phosphate in the cytosol. Inorganic diphosphatase (EC 3.6.1.1), encoded by IPP1 [YBR011C].
- ATP + Oxaloacetate => ADP + CO2 + Phosphoenolpyruvate in the cytosol. Phosphoenolpyruvate carboxykinase (EC 4.1.1.49), encoded by PCK1 [YKR097W].

Aromatic Compounds Degradation, Phenylacetyl CoA Catabolom
- H + Phenylpyruvate => CO2 + Phenylacetaldehyde in the cytosol. Phenylpyruvate decarboxylase (EC 4.1.1.-, 4.1.1.43), encoded by PDC1 [YLR044C] or PDC5 [YLR134W] or PDC6 [YGR087C] or ARO10 [YDR380W].

Methionine and cysteine metabolism
- Acetyl_CoA + L_Serine => O Acetyl L serine + Coenzyme_A in the cytosol. R_SERATi, no gene assigned.

Cofactor and Prosthetic Group Metabolism
- Hydrogen_peroxide + Reduced_thioredoxin => 2 H2O + Oxidized_thioredoxin in the cytosol. Hydrogen peroxide reductase (thioredoxin) (EC 1.11.1.15, 1.11.1.16), encoded by (TRX1 [YLR043C] and TSA2 [YDR453C]) or (TRX2 [YGR209C] and TSA2 [YDR453C]).